AGORA2 Escherichia coli Jurua 18 11: Purine synthesis
Organism: Escherichia coli Jurua 18 11
13 reactions and 13 genes.

1. adenylsuccinate lyase (ADSL1r), EC 4.3.2.2
   N6-(1,2-Dicarboxyethyl)-AMP ⇌ AMP + Fumarate  (cytosol)
   Genes: (ECJURUA1811_RS06615 or WP_000423742.1) or (ECJURUA1811_RS06615 or WP_000423742.1)
   Rhea 16856; KEGG R01083; MetaNetX MNXR95493

2. adenylosuccinate lyase (ADSL2r), EC 4.3.2.2
   (S)-2-[5-Amino-1-(5-phospho-D-ribosyl)imidazole-4-carboxamido]succinate ⇌ 5-Amino-1-(5-Phospho-D-ribosyl)imidazole-4-carboxamide + Fumarate  (cytosol)
   Genes: (ECJURUA1811_RS06615 or WP_000423742.1) or (WP_000423742.1 or ECJURUA1811_RS06615)
   MetaNetX MNXR95494

3. Phosphoribosylaminoimidazolecarboxamide Formyltransferase (AICART), EC 2.1.2.3
   10-Formyltetrahydrofolate + 5-Amino-1-(5-Phospho-D-ribosyl)imidazole-4-carboxamide ⇌ 5-Formamido-1-(5-phospho-D-ribosyl)imidazole-4-carboxamide + 5,6,7,8-Tetrahydrofolate  (cytosol)
   Genes: 1115999.3.4491_12.peg
   Rhea 22195; KEGG R04560; MetaNetX MNXR95639

4. IMP Cyclohydrolase (IMPC), EC 2.1.2.3, 3.5.4.10
   Water + IMP ⇌ 5-Formamido-1-(5-phospho-D-ribosyl)imidazole-4-carboxamide  (cytosol)
   Genes: 1115999.3.4491_12.peg
   Rhea 18448; KEGG R01127; MetaNetX MNXR100783

5. Glutamine Phosphoribosyldiphosphate Amidotransferase (GLUPRT), EC 2.4.2.14
   L-glutamine + Water + 5-Phospho-alpha-D-ribose 1-diphosphate → L-glutamate + Diphosphate + 5-Phospho-beta-D-ribosylamine  (cytosol)
   Genes: 1115999.3.2535.peg
   Rhea 14908; KEGG R01072; MetaNetX MNXR100287

6. phosphoribosylglycinamide synthetase (PRAGS), EC 6.3.4.13
   ATP + Glycine + 5-Phospho-beta-D-ribosylamine → ADP + N1-(5-Phospho-D-ribosyl)glycinamide + proton + hydrogenphosphate  (cytosol)
   Genes: 1115999.3.4490.peg
   MetaNetX MNXR69784

7. phosphoribosylglycinamide formyltransferase, irreversible (GARFTi), EC 2.1.2.2
   10-Formyltetrahydrofolate + N1-(5-Phospho-D-ribosyl)glycinamide → N2-Formyl-N1-(5-phospho-D-ribosyl)glycinamide + proton + 5,6,7,8-Tetrahydrofolate  (cytosol)
   Genes: 1115999.3.1990_4.peg or 1115999.3.2705_3.peg
   MetaNetX MNXR2551

8. Phosphoribosylformylglycinamidine Synthase (PRFGS), EC 6.3.5.3
   ATP + N2-Formyl-N1-(5-phospho-D-ribosyl)glycinamide + L-glutamine + Water → ADP + 2-(Formamido)-N1-(5-phospho-D-ribosyl)acetamidine + L-glutamate + proton + hydrogenphosphate  (cytosol)
   Genes: 1115999.3.2766_5_6.peg or 1115999.3.2766_5_6.peg
   MetaNetX MNXR103165

9. phosphoribosylaminoimidazole synthase (PRAIS), EC 6.3.3.1
   ATP + 2-(Formamido)-N1-(5-phospho-D-ribosyl)acetamidine → ADP + 5-amino-1-(5-phospho-D-ribosyl)imidazole + 2 proton + hydrogenphosphate  (cytosol)
   Genes: 1115999.3.2704_8.peg
   MetaNetX MNXR103157

10. Phosphoribosylaminoimidazole carboxylase (AIRC4), EC 4.1.1.21
   5-amino-1-(5-phospho-D-ribosyl)imidazole + ATP + Bicarbonate → 5-amino-1-(5-phospho-D-ribosyl)imidazole-4-carboxylate + ADP + proton + hydrogenphosphate  (cytosol)
   Genes: 1115999.3.624_9.peg
   MetaNetX MNXR79878

11. phosphoribosylaminoimidazolesuccinocarboxamide synthase (PRASCSi), EC 6.3.2.6
   5-amino-1-(5-phospho-D-ribosyl)imidazole-4-carboxylate + L-aspartate + ATP → (S)-2-[5-Amino-1-(5-phospho-D-ribosyl)imidazole-4-carboxamido]succinate + ADP + proton + hydrogenphosphate  (cytosol)
   Genes: 1115999.3.2678_10.peg
   MetaNetX MNXR103158

12. GAR transformylase-T (GART), EC 2.1.2.-
   ATP + Formate + N1-(5-Phospho-D-ribosyl)glycinamide → ADP + N2-Formyl-N1-(5-phospho-D-ribosyl)glycinamide + proton + hydrogenphosphate  (cytosol)
   Genes: ECJURUA1811_RS10045
   MetaNetX MNXR2552

13. Insosine Kinase (INSK), EC 2.7.1.73
   ATP + Inosine → ADP + proton + IMP  (cytosol)
   Genes: ECJURUA1811_RS02870
   Rhea 21143; KEGG R01131; MetaNetX MNXR100845

Genes: ECJURUA1811_RS06615, WP_000423742.1, 1115999.3.4491_12.peg, 1115999.3.624_9.peg, 1115999.3.1990_4.peg, 1115999.3.2705_3.peg, ECJURUA1811_RS10045, 1115999.3.2535.peg, ECJURUA1811_RS02870, 1115999.3.4490.peg, 1115999.3.2704_8.peg, 1115999.3.2678_10.peg, 1115999.3.2766_5_6.peg